Biosynthesis of secondary metabolites - Pseudoxanthomonas koreensis (part 2 of 2)
KEGG pathway pkq01110
Organism: Pseudoxanthomonas koreensis (Prokaryotes > Bacteria > other Gammaproteobacteria > Pseudoxanthomonas)
Derived from the reference map by orthology, which does not show that the pathway is active here.
Only part of this genome's gene assignments is listed here.

[Further reactions]
- 3,4-Dihydroxy-L-phenylalanine <=> 4,5-seco-Dopa. 3,4-Dihydroxy-L-phenylalanine + Oxygen <=> 4,5-seco-Dopa (R08836, EC 1.13.11.-). Catalysed by 4,5-DOPA dioxygenase extradiol: ygiD (ACEJ41_11265).
- D-Fructose 6-phosphate <=> D-Mannose 6-phosphate. D-Mannose 6-phosphate <=> D-Fructose 6-phosphate (R00772, EC 5.3.1.8). Catalysed by mannose-1-phosphate guanylyltransferase / mannose-6-phosphate isomerase: ACEJ41_04170.
- D-Mannose 1-phosphate <=> GDP-mannose. GTP + D-Mannose 1-phosphate <=> Diphosphate + GDP-mannose (R00885, EC 2.7.7.13). Catalysed by mannose-1-phosphate guanylyltransferase / mannose-6-phosphate isomerase: ACEJ41_04170.
- Anthraniloyl-CoA <=> 2-Methylquinolin-4-ol. Anthraniloyl-CoA + 2 Malonyl-CoA <=> 2-Methylquinolin-4-ol + 3 CO2 + 3 CoA (R12049, EC 2.3.1.-). Catalysed by acyl carrier protein: ACEJ41_00590.
- Indoleglycerol phosphate <=> Indole. Indoleglycerol phosphate <=> Indole + D-Glyceraldehyde 3-phosphate (R02340, EC 4.2.1.20). Catalysed by tryptophan synthase alpha chain: trpA.
- L-Methionine <=> S-Adenosyl-L-methionine. Orthophosphate + Diphosphate + S-Adenosyl-L-methionine <=> ATP + L-Methionine + H2O (R00177, EC 2.5.1.6). Catalysed by S-adenosylmethionine synthetase: metK (ACEJ41_10340).
- Acetyl-CoA + Oxaloacetate <=> Citrate. Citrate + CoA <=> Acetyl-CoA + H2O + Oxaloacetate (R00351, EC 2.3.3.5). Catalysed by 2-methylcitrate synthase: prpC (ACEJ41_03440).
- Citrate <=> cis-Aconitate. Citrate <=> cis-Aconitate + H2O (R01325, EC 4.2.1.3). Catalysed by aconitate hydratase 2 / 2-methylisocitrate dehydratase: acnB (ACEJ41_07395); aconitate hydratase A / 2-methylisocitrate dehydratase: acnA (ACEJ41_07410).
- cis-Aconitate <=> Isocitrate. Isocitrate <=> cis-Aconitate + H2O (R01900, EC 4.2.1.3). Catalysed by aconitate hydratase 2 / 2-methylisocitrate dehydratase: acnB; aconitate hydratase A / 2-methylisocitrate dehydratase: acnA.
- L-Glutamine <=> Carbamoyl phosphate. 2 ATP + L-Glutamine + HCO3- + H2O <=> 2 ADP + Orthophosphate + L-Glutamate + Carbamoyl phosphate (R00575, EC 6.3.5.5). Catalysed by carbamoyl-phosphate synthase large subunit: carB (ACEJ41_04835); carbamoyl-phosphate synthase small subunit: carA (ACEJ41_04830).
- N-(L-Arginino)succinate <=> L-Arginine. N-(L-Arginino)succinate <=> Fumarate + L-Arginine (R01086, EC 4.3.2.1). Catalysed by argininosuccinate lyase: argH (ACEJ41_05285).
- L-Arogenate <=> L-Phenylalanine. L-Arogenate <=> L-Phenylalanine + H2O + CO2 (R00691, EC 4.2.1.51). Catalysed by chorismate mutase / prephenate dehydratase: pheA.
- L-Histidine => Hercynine. L-Histidine + 3 S-Adenosyl-L-methionine + H+ <=> Hercynine + 3 S-Adenosyl-L-homocysteine (R01169, EC 2.1.1.44). Catalysed by L-histidine Nalpha-methyltransferase: egtD (ACEJ41_12855).
- trans,trans-Farnesyl diphosphate <=> di-trans,poly-cis-Undecaprenyl diphosphate. trans,trans-Farnesyl diphosphate + 8 Isopentenyl diphosphate <=> di-trans,poly-cis-Undecaprenyl diphosphate + 8 Diphosphate (R06447, EC 2.5.1.31). Catalysed by undecaprenyl diphosphate synthase: uppS (ACEJ41_09015).
- Acyl-carrier protein + Malonyl-CoA <=> Malonyl-[acyl-carrier protein]. Malonyl-CoA + Acyl-carrier protein <=> CoA + Malonyl-[acyl-carrier protein] (R01626, EC 2.3.1.39). Catalysed by [acyl-carrier-protein] S-malonyltransferase: fabD (ACEJ41_08290).
- Acetyl-CoA <=> Malonyl-CoA. ATP + Acetyl-CoA + HCO3- <=> ADP + Orthophosphate + Malonyl-CoA (R00742, EC 6.4.1.2). Catalysed by acetyl-CoA carboxylase, biotin carboxylase subunit: accC (ACEJ41_11225); acetyl-CoA carboxylase carboxyl transferase subunit beta: accD (ACEJ41_05475); acetyl-CoA carboxylase biotin carboxyl carrier protein: accB (ACEJ41_11220).
- Acetate <=> Acetyl-CoA. ATP + Acetate + CoA <=> AMP + Diphosphate + Acetyl-CoA (R00235, EC 6.2.1.1). Catalysed by acetyl-CoA synthetase: acs (ACEJ41_11955).
- Propanoyl-CoA + Acetyl-CoA <=> 2-Methylacetoacetyl-CoA. Propanoyl-CoA + Acetyl-CoA <=> CoA + 2-Methylacetoacetyl-CoA (R00927, EC 2.3.1.16). Catalysed by acetyl-CoA acyltransferase: ACEJ41_06980.
- Malonyl-CoA <=> Dodecanoyl-[acyl-carrier protein]. Malonyl-CoA + Acetyl-CoA <=> Dodecanoyl-[acyl-carrier protein] (R11671). Catalysed by 3-oxoacyl-[acyl-carrier protein] reductase: fabG (ACEJ41_00625), fabG (ACEJ41_08285); [acyl-carrier-protein] S-malonyltransferase: fabD.
- Pyruvate <=> Phosphoenolpyruvate. ATP + Pyruvate <=> ADP + Phosphoenolpyruvate (R00200, EC 2.7.1.40). Catalysed by pyruvate kinase: pyk (ACEJ41_10080).
- Pyruvate <=> Acetyl-CoA. Pyruvate + CoA + NAD+ <=> Acetyl-CoA + CO2 + NADH + H+ (R00209, EC 1.2.1.104). Catalysed by pyruvate dehydrogenase E1 component: aceE (ACEJ41_00960); dihydrolipoyl dehydrogenase: lpdA; pyruvate dehydrogenase E2 component (dihydrolipoyllysine-residue acetyltransferase): aceF (ACEJ41_11125).
- L-Tyrosine <=> 3-(4-Hydroxyphenyl)pyruvate. L-Tyrosine + 2-Oxoglutarate <=> 3-(4-Hydroxyphenyl)pyruvate + L-Glutamate (R00734, EC 2.6.1.9). Catalysed by histidinol-phosphate aminotransferase: hisC.
- Dimethylallyl diphosphate <=> tRNA containing 6-isopentenyladenosine. Dimethylallyl diphosphate + tRNA adenine <=> Diphosphate + tRNA containing 6-isopentenyladenosine (R01122, EC 2.5.1.75). Catalysed by tRNA dimethylallyltransferase: miaA (ACEJ41_02830).
- Dimethylallyl diphosphate <=> 1-Hydroxy-2-methyl-2-butenyl 4-diphosphate. Dimethylallyl diphosphate + 2 Oxidized ferredoxin + H2O <=> 1-Hydroxy-2-methyl-2-butenyl 4-diphosphate + 2 Reduced ferredoxin + 2 H+ (R08210, EC 1.17.7.4). Catalysed by 4-hydroxy-3-methylbut-2-en-1-yl diphosphate reductase: ispH.
- Menaquinone <=> Menaquinol. Menaquinone + H+ + NADH <=> Menaquinol + NAD+ (R02964, EC 1.6.5.2). Catalysed by NAD(P)H dehydrogenase (quinone): wrbA (ACEJ41_03100).
- Phylloquinol <=> Phylloquinone. Phylloquinone + NADH + H+ <=> Phylloquinol + NAD+ (R03816, EC 1.6.5.2). Catalysed by NAD(P)H dehydrogenase (quinone): wrbA.
- Diacetyl <=> (S)-Acetoin. Diacetyl + NADH + H+ <=> (S)-Acetoin + NAD+ (R09078, EC 1.1.1.304). Catalysed by meso-butanediol dehydrogenase / (S,S)-butanediol dehydrogenase / diacetyl reductase: ACEJ41_07315.
- 2-Oxoglutarate <=> Succinyl-CoA. 2-Oxoglutarate + CoA + NAD+ <=> Succinyl-CoA + CO2 + NADH + H+ (R08549, EC 1.2.1.105). Catalysed by dihydrolipoyl dehydrogenase: lpdA; 2-oxoglutarate dehydrogenase E2 component (dihydrolipoamide succinyltransferase): sucB (ACEJ41_07450).
- L-Glutamate <=> 2-Oxoglutarate. 2 L-Glutamate + NADP+ <=> L-Glutamine + 2-Oxoglutarate + NADPH + H+ (R00114, EC 1.4.1.13). Catalysed by glutamate synthase (NADPH) large chain: gltB (ACEJ41_12820).
- L-Glutamate <=> L-Glutamyl 5-phosphate. ATP + L-Glutamate <=> ADP + L-Glutamyl 5-phosphate (R00239, EC 2.7.2.11). Catalysed by glutamate 5-kinase: proB (ACEJ41_05295).
- Uroporphyrinogen I <=> Coproporphyrinogen I. Uroporphyrinogen I <=> Coproporphyrinogen I + 4 CO2 (R04972, EC 4.1.1.37). Catalysed by uroporphyrinogen decarboxylase: hemE.
- 3-Phospho-D-glycerate <=> 3-Phosphonooxypyruvate. 3-Phospho-D-glycerate + NAD+ <=> 3-Phosphonooxypyruvate + NADH + H+ (R01513, EC 1.1.1.95). Catalysed by D-3-phosphoglycerate dehydrogenase / 2-oxoglutarate reductase: serA (ACEJ41_07545).
- O-Phospho-L-serine <=> 3-Phosphonooxypyruvate. O-Phospho-L-serine + 2-Oxoglutarate <=> 3-Phosphonooxypyruvate + L-Glutamate (R04173, EC 2.6.1.52). Catalysed by phosphoserine aminotransferase: serC (ACEJ41_05835).
- 2-(2'-Methylthio)ethylmalic acid <=> 3-(2'-Methylthio)ethylmalic acid (R08620, EC 4.2.1.170). Catalysed by 3-isopropylmalate/(R)-2-methylmalate dehydratase large subunit: leuC.
- L-Homocysteine <=> L-Methionine. 5-Methyltetrahydropteroyltri-L-glutamate + L-Homocysteine <=> Tetrahydropteroyltri-L-glutamate + L-Methionine (R04405, EC 2.1.1.14). Catalysed by 5-methyltetrahydropteroyltriglutamate--homocysteine methyltransferase: metE (ACEJ41_00065).
- 2-Phospho-D-glycerate <=> Phosphoenolpyruvate. 2-Phospho-D-glycerate <=> Phosphoenolpyruvate + H2O (R00658, EC 4.2.1.11). Catalysed by enolase 1/2/3: eno (ACEJ41_09525).
- 2-Phospho-D-glycerate <=> 3-Phospho-D-glycerate (R01518, EC 5.4.2.11). Catalysed by 2,3-bisphosphoglycerate-dependent phosphoglycerate mutase: gpmA (ACEJ41_04640).
- Ammonia <=> L-Glutamine. L-Glutamine + H2O <=> L-Glutamate + Ammonia (R00256, EC 6.3.5.5). Catalysed by carbamoyl-phosphate synthase large subunit: carB; carbamoyl-phosphate synthase small subunit: carA.
- L-Proline <=> (S)-1-Pyrroline-5-carboxylate. L-Proline + NAD+ <=> (S)-1-Pyrroline-5-carboxylate + NADH + H+ (R01248, EC 1.5.1.2). Catalysed by pyrroline-5-carboxylate reductase: proC (ACEJ41_03805).
- L-Proline <=> (S)-1-Pyrroline-5-carboxylate. L-Proline + NADP+ <=> (S)-1-Pyrroline-5-carboxylate + NADPH + H+ (R01251, EC 1.5.1.2). Catalysed by pyrroline-5-carboxylate reductase: proC.
- L-Proline <=> (S)-1-Pyrroline-5-carboxylate. L-Proline + Quinone <=> (S)-1-Pyrroline-5-carboxylate + Hydroquinone (R01253, EC 1.5.5.2). Catalysed by RHH-type transcriptional regulator, proline utilization regulon repressor / proline dehydrogenase / delta 1-pyrroline-5-carboxylate dehydrogenase: putA (ACEJ41_12190).
- Phosphatidylserine <=> Phosphatidylethanolamine. Phosphatidylserine <=> Phosphatidylethanolamine + CO2 (R02055, EC 4.1.1.65). Catalysed by phosphatidylserine decarboxylase: asd (ACEJ41_05065).
- Phosphatidylcholine <=> (9Z,12Z,15Z)-Octadecatrienoic acid. Phosphatidylcholine + H2O <=> 1-Acyl-sn-glycero-3-phosphocholine + (9Z,12Z,15Z)-Octadecatrienoic acid (R07859, EC 3.1.1.4). Catalysed by phospholipase A1/A2: ACEJ41_04890.
- Phosphatidylcholine <=> (9Z,12Z,15Z)-Octadecatrienoic acid. Phosphatidylcholine + H2O <=> 2-Acyl-sn-glycero-3-phosphocholine + (9Z,12Z,15Z)-Octadecatrienoic acid (R07860, EC 3.1.1.32). Catalysed by phospholipase A1/A2: ACEJ41_04890.
- Phosphatidylethanolamine <=> Phosphatidyl-N-methylethanolamine. S-Adenosyl-L-methionine + Phosphatidylethanolamine <=> S-Adenosyl-L-homocysteine + Phosphatidyl-N-methylethanolamine (R02056, EC 2.1.1.17). Catalysed by phosphatidylethanolamine/phosphatidyl-N-methylethanolamine N-methyltransferase: ACEJ41_10770.
- Phosphatidyl-N-methylethanolamine <=> Phosphatidyl-N-dimethylethanolamine. S-Adenosyl-L-methionine + Phosphatidyl-N-methylethanolamine <=> S-Adenosyl-L-homocysteine + Phosphatidyl-N-dimethylethanolamine (R03424, EC 2.1.1.71). Catalysed by phosphatidylethanolamine/phosphatidyl-N-methylethanolamine N-methyltransferase: ACEJ41_10770.
- Phosphatidyl-N-dimethylethanolamine <=> Phosphatidylcholine. S-Adenosyl-L-methionine + Phosphatidyl-N-dimethylethanolamine <=> S-Adenosyl-L-homocysteine + Phosphatidylcholine (R01320, EC 2.1.1.71). Catalysed by phosphatidylethanolamine/phosphatidyl-N-methylethanolamine N-methyltransferase: ACEJ41_10770.
- ADP <=> ATP. ATP + NDP <=> ADP + Nucleoside triphosphate (R00331, EC 2.7.4.6). Catalysed by nucleoside-diphosphate kinase: ndk (ACEJ41_06965).
- N-Acetyl-L-glutamate 5-semialdehyde <=> N-Acetyl-L-glutamate 5-phosphate. N-Acetyl-L-glutamate 5-semialdehyde + Orthophosphate + NADP+ <=> N-Acetyl-L-glutamate 5-phosphate + NADPH + H+ (R03443, EC 1.2.1.38). Catalysed by N-acetyl-gamma-glutamyl-phosphate reductase: argC (ACEJ41_05280).
- sn-Glycerol 3-phosphate <=> Glycerone phosphate. sn-Glycerol 3-phosphate + NAD+ <=> Glycerone phosphate + NADH + H+ (R00842, EC 1.1.1.94). Catalysed by glycerol-3-phosphate dehydrogenase (NAD(P)+): ACEJ41_00255.
- sn-Glycerol 3-phosphate <=> Glycerone phosphate. sn-Glycerol 3-phosphate + NADP+ <=> Glycerone phosphate + NADPH + H+ (R00844, EC 1.1.1.94). Catalysed by glycerol-3-phosphate dehydrogenase (NAD(P)+): ACEJ41_00255.
- sn-Glycerol 3-phosphate <=> 1-Acyl-sn-glycerol 3-phosphate. sn-Glycerol 3-phosphate + Acyl-CoA <=> 1-Acyl-sn-glycerol 3-phosphate + CoA (R00851, EC 2.3.1.15). Catalysed by glycerol-3-phosphate O-acyltransferase: plsB (ACEJ41_12540).
- D-Ribulose 5-phosphate <=> D-Xylulose 5-phosphate (R01529, EC 5.1.3.1). Catalysed by ribulose-phosphate 3-epimerase: rpe (ACEJ41_01420).
- 2-Polyprenyl-6-methoxyphenol <=> 2-Polyprenyl-6-methoxy-1,4-benzoquinone. 2-Polyprenyl-6-methoxyphenol + Oxygen <=> 2-Polyprenyl-6-methoxy-1,4-benzoquinone + H2O (R08773, EC 1.14.13.-). Catalysed by 2-octaprenyl-6-methoxyphenol hydroxylase: ubiH.
- 2-Polyprenyl-6-methoxy-1,4-benzoquinone <=> 2-Polyprenyl-3-methyl-6-methoxy-1,4-benzoquinone. 2-Polyprenyl-6-methoxy-1,4-benzoquinone + S-Adenosyl-L-methionine <=> 2-Polyprenyl-3-methyl-6-methoxy-1,4-benzoquinone + S-Adenosyl-L-homocysteine (R08774). Catalysed by demethylmenaquinone methyltransferase / 2-methoxy-6-polyprenyl-1,4-benzoquinol methylase: ubiE.
- D-Fructose 6-phosphate <=> D-Fructose 1,6-bisphosphate. ATP + D-Fructose 6-phosphate <=> ADP + D-Fructose 1,6-bisphosphate (R00756, EC 2.7.1.11). Catalysed by ATP-dependent phosphofructokinase / diphosphate-dependent phosphofructokinase: ACEJ41_10840.
- D-Glyceraldehyde 3-phosphate <=> Glycerone phosphate (R01015, EC 5.3.1.1). Catalysed by triosephosphate isomerase (TIM): tpiA (ACEJ41_05485).
- D-Glyceraldehyde 3-phosphate <=> 3-Phospho-D-glyceroyl phosphate. D-Glyceraldehyde 3-phosphate + Orthophosphate + NAD+ <=> 3-Phospho-D-glyceroyl phosphate + NADH + H+ (R01061, EC 1.2.1.12). Catalysed by glyceraldehyde 3-phosphate dehydrogenase (phosphorylating): gap (ACEJ41_02970).
- D-Glyceraldehyde 3-phosphate + D-Fructose 6-phosphate <=> D-Erythrose 4-phosphate + D-Xylulose 5-phosphate. D-Fructose 6-phosphate + D-Glyceraldehyde 3-phosphate <=> D-Erythrose 4-phosphate + D-Xylulose 5-phosphate (R01067, EC 2.2.1.1). Catalysed by transketolase: tkt (ACEJ41_02935).
- D-Glyceraldehyde 3-phosphate + Sedoheptulose 7-phosphate <=> D-Xylulose 5-phosphate + D-Ribose 5-phosphate. Sedoheptulose 7-phosphate + D-Glyceraldehyde 3-phosphate <=> D-Ribose 5-phosphate + D-Xylulose 5-phosphate (R01641, EC 2.2.1.1). Catalysed by transketolase: tkt.
- D-Ribose 5-phosphate <=> D-Ribulose 5-phosphate (R01056, EC 5.3.1.6). Catalysed by ribose 5-phosphate isomerase A: rpiA (ACEJ41_02360).
- D-Fructose 6-phosphate <=> D-Fructose 1,6-bisphosphate. Diphosphate + D-Fructose 6-phosphate <=> Orthophosphate + D-Fructose 1,6-bisphosphate (R00764, EC 2.7.1.90). Catalysed by ATP-dependent phosphofructokinase / diphosphate-dependent phosphofructokinase: ACEJ41_10840.
- 2-Oxoadipate <=> Glutaryl-CoA. 2-Oxoadipate + CoA + NAD+ <=> Glutaryl-CoA + CO2 + NADH + H+ (R01933, EC 1.2.1.-). Catalysed by dihydrolipoyl dehydrogenase: lpdA; 2-oxoglutarate dehydrogenase E2 component (dihydrolipoamide succinyltransferase): sucB.
- Indole <=> L-Tryptophan. L-Serine + Indole <=> L-Tryptophan + H2O (R00674, EC 4.2.1.20). Catalysed by tryptophan synthase alpha chain: trpA.
- S-Adenosyl-L-methionine <=> S-Adenosylmethioninamine. S-Adenosyl-L-methionine + H+ <=> S-Adenosylmethioninamine + CO2 (R00178, EC 4.1.1.50). Catalysed by S-adenosylmethionine decarboxylase: speD (ACEJ41_00800).
- L-Arginine <=> Urea + L-Ornithine. L-Arginine + H2O <=> L-Ornithine + Urea (R00551, EC 3.5.3.1). Catalysed by arginase: rocF (ACEJ41_10435).
- L-Arginine <=> Agmatine. L-Arginine <=> Agmatine + CO2 (R00566, EC 4.1.1.19). Catalysed by arginine decarboxylase: speA (ACEJ41_12290).
- Isocitrate <=> Oxalosuccinate. Isocitrate + NADP+ <=> Oxalosuccinate + NADPH + H+ (R01899, EC 1.1.1.42). Catalysed by isocitrate dehydrogenase: ACEJ41_13010.
- Oxalosuccinate <=> 2-Oxoglutarate. Oxalosuccinate <=> 2-Oxoglutarate + CO2 (R00268, EC 1.1.1.42). Catalysed by isocitrate dehydrogenase: ACEJ41_13010.
- alpha-D-Glucose 6-phosphate <=> beta-D-Glucose 6-phosphate (R02739, EC 5.3.1.9). Catalysed by glucose-6-phosphate isomerase: pgi (ACEJ41_04030).
- beta-D-Glucose 6-phosphate <=> D-Glucono-1,5-lactone 6-phosphate. beta-D-Glucose 6-phosphate + NADP+ <=> D-Glucono-1,5-lactone 6-phosphate + NADPH + H+ (R02736, EC 1.1.1.363, 1.1.1.49). Catalysed by glucose-6-phosphate 1-dehydrogenase: zwf (ACEJ41_07990).
- D-Glucono-1,5-lactone 6-phosphate <=> 6-Phospho-D-gluconate. D-Glucono-1,5-lactone 6-phosphate + H2O <=> 6-Phospho-D-gluconate (R02035, EC 3.1.1.31). Catalysed by 6-phosphogluconolactonase: pgl (ACEJ41_08000).
- 6-Phospho-D-gluconate <=> D-Ribulose 5-phosphate. 6-Phospho-D-gluconate + NADP+ <=> D-Ribulose 5-phosphate + CO2 + NADPH + H+ (R01528, EC 1.1.1.44). Catalysed by 6-phosphogluconate dehydrogenase: gnd (ACEJ41_02580).
- 6-Phospho-D-gluconate <=> D-Ribulose 5-phosphate. 6-Phospho-D-gluconate + NAD+ <=> D-Ribulose 5-phosphate + CO2 + NADH + H+ (R10221, EC 1.1.1.343). Catalysed by 6-phosphogluconate dehydrogenase: gnd.
- beta-D-Glucose 6-phosphate <=> D-Glucono-1,5-lactone 6-phosphate. beta-D-Glucose 6-phosphate + NAD+ <=> D-Glucono-1,5-lactone 6-phosphate + NADH + H+ (R10907, EC 1.1.1.363). Catalysed by glucose-6-phosphate 1-dehydrogenase: zwf.
- alpha-D-Glucose 6-phosphate <=> beta-D-Fructose 6-phosphate (R02740, EC 5.3.1.9). Catalysed by glucose-6-phosphate isomerase: pgi.
- alpha-D-Glucose 6-phosphate <=> D-Fructose 6-phosphate (R13199, EC 5.3.1.9). Catalysed by glucose-6-phosphate isomerase: pgi.
- D-Glucose 6-phosphate <=> D-Fructose 6-phosphate (R00771, EC 5.3.1.9). Catalysed by glucose-6-phosphate isomerase: pgi.
- L-Homoserine <=> O-Succinyl-L-homoserine. Succinyl-CoA + L-Homoserine <=> CoA + O-Succinyl-L-homoserine (R01777, EC 2.3.1.46). Catalysed by homoserine O-acetyltransferase/O-succinyltransferase: ACEJ41_08145.
- Succinate <=> Succinyl-CoA. ATP + Succinate + CoA <=> ADP + Orthophosphate + Succinyl-CoA (R00405, EC 6.2.1.5). Catalysed by succinyl-CoA synthetase alpha subunit: sucD (ACEJ41_10145); succinyl-CoA synthetase beta subunit: sucC (ACEJ41_10150).
- Succinate <=> Fumarate. Quinone + Succinate <=> Hydroquinone + Fumarate (R02164, EC 1.3.5.1). Catalysed by succinate dehydrogenase flavoprotein subunit: sdhA (ACEJ41_07960); succinate dehydrogenase cytochrome b subunit: sdhC (ACEJ41_07970); succinate dehydrogenase membrane anchor subunit: sdhD (ACEJ41_07965).
- Fe-coproporphyrin III <=> Coproporphyrin III. Fe-coproporphyrin III + 2 H+ <=> Coproporphyrin III + Fe2+ (R11329, EC 4.99.1.9). Catalysed by protoporphyrin/coproporphyrin ferrochelatase: hemH.
- Aminofructose 6-phosphate <=> Iminoerythrose 4-phosphate. Aminofructose 6-phosphate + D-Ribose 5-phosphate <=> Iminoerythrose 4-phosphate + Sedoheptulose 7-phosphate (R06590, EC 2.2.1.1). Catalysed by transketolase: tkt.
- IMP <=> 1-(5'-Phosphoribosyl)-5-formamido-4-imidazolecarboxamide. IMP + H2O <=> 1-(5'-Phosphoribosyl)-5-formamido-4-imidazolecarboxamide (R01127, EC 3.5.4.10). Catalysed by phosphoribosylaminoimidazolecarboxamide formyltransferase / IMP cyclohydrolase: purH (ACEJ41_11245).
- IMP <=> Xanthosine 5'-phosphate. IMP + NAD+ + H2O <=> Xanthosine 5'-phosphate + NADH + H+ (R01130, EC 1.1.1.205). Catalysed by IMP dehydrogenase: guaB (ACEJ41_06920).
- Xanthosine 5'-phosphate <=> Xanthosine. Xanthosine 5'-phosphate + H2O <=> Xanthosine + Orthophosphate (R02719, EC 3.1.3.5). Catalysed by 5'-nucleotidase: ACEJ41_07125; 5'/3'-nucleotidase: surE (ACEJ41_02775).
- Sulfate <=> Adenylyl sulfate. ATP + Sulfate <=> Diphosphate + Adenylyl sulfate (R00529, EC 2.7.7.4). Catalysed by bifunctional enzyme CysN/CysC: cysN (ACEJ41_02450); sulfate adenylyltransferase subunit 2: cysD (ACEJ41_02445).
- L-Asparagine <=> L-Aspartate. ATP + L-Aspartate + L-Glutamine + H2O <=> AMP + Diphosphate + L-Asparagine + L-Glutamate (R00578, EC 6.3.5.4). Catalysed by asparagine synthase (glutamine-hydrolysing): asnB (ACEJ41_05735), asnB (ACEJ41_08955), asnB (ACEJ41_11415).
- 5-Phosphoribosylamine <=> 5-Phospho-alpha-D-ribose 1-diphosphate. 5-Phosphoribosylamine + Diphosphate + L-Glutamate <=> L-Glutamine + 5-Phospho-alpha-D-ribose 1-diphosphate + H2O (R01072, EC 2.4.2.14). Catalysed by amidophosphoribosyltransferase: purF (ACEJ41_03530).
- Butanoyl-CoA <=> Crotonoyl-CoA. Butanoyl-CoA + NAD+ <=> Crotonoyl-CoA + NADH + H+ (R01171, EC 1.3.1.44). Catalysed by enoyl-[acyl-carrier protein] reductase / trans-2-enoyl-CoA reductase (NAD+): fabV (ACEJ41_01080).
- alpha-D-Glucose <=> beta-D-Glucose (R01602, EC 5.1.3.3). Catalysed by aldose 1-epimerase: ACEJ41_12380.
- (S)-3-Hydroxybutanoyl-CoA <=> Acetoacetyl-CoA. (S)-3-Hydroxybutanoyl-CoA + NAD+ <=> Acetoacetyl-CoA + NADH + H+ (R01975, EC 1.1.1.35). Catalysed by 3-hydroxyacyl-CoA dehydrogenase / enoyl-CoA hydratase / 3-hydroxybutyryl-CoA epimerase: ACEJ41_08235.
- Tropine <=> Tropinone. Tropine + NADP+ <=> Tropinone + NADPH + H+ (R02832, EC 1.1.1.206). Catalysed by tropinone reductase I: ACEJ41_11630.
- (R,R)-Butane-2,3-diol <=> (R)-Acetoin. (R,R)-Butane-2,3-diol + NAD+ <=> (R)-Acetoin + NADH + H+ (R02946, EC 1.1.1.4). Catalysed by meso-butanediol dehydrogenase / (S,S)-butanediol dehydrogenase / diacetyl reductase: ACEJ41_07315.
- (S)-3-Hydroxybutanoyl-CoA <=> Crotonoyl-CoA. (S)-3-Hydroxybutanoyl-CoA <=> Crotonoyl-CoA + H2O (R03026, EC 4.2.1.17). Catalysed by 3-hydroxyacyl-CoA dehydrogenase / enoyl-CoA hydratase / 3-hydroxybutyryl-CoA epimerase: ACEJ41_08235.
- (S,S)-Butane-2,3-diol <=> (S)-Acetoin. (S,S)-Butane-2,3-diol + NAD+ <=> (S)-Acetoin + NADH + H+ (R03707, EC 1.1.1.76). Catalysed by meso-butanediol dehydrogenase / (S,S)-butanediol dehydrogenase / diacetyl reductase: ACEJ41_07315.
- 5-Phosphoribosylamine <=> 5'-Phosphoribosylglycinamide. ATP + 5-Phosphoribosylamine + Glycine <=> ADP + Orthophosphate + 5'-Phosphoribosylglycinamide (R04144, EC 6.3.4.13). Catalysed by phosphoribosylamine---glycine ligase: purD (ACEJ41_11255).
- 5'-Phosphoribosylglycinamide <=> 5'-Phosphoribosyl-N-formylglycinamide. 10-Formyltetrahydrofolate + 5'-Phosphoribosylglycinamide <=> Tetrahydrofolate + 5'-Phosphoribosyl-N-formylglycinamide (R04325, EC 2.1.2.2). Catalysed by phosphoribosylglycinamide formyltransferase 1: purN (ACEJ41_04130).
- 5'-Phosphoribosyl-N-formylglycinamide <=> 2-(Formamido)-N1-(5'-phosphoribosyl)acetamidine. ATP + 5'-Phosphoribosyl-N-formylglycinamide + L-Glutamine + H2O <=> ADP + Orthophosphate + 2-(Formamido)-N1-(5'-phosphoribosyl)acetamidine + L-Glutamate (R04463, EC 6.3.5.3). Catalysed by phosphoribosylformylglycinamidine synthase: purL (ACEJ41_01875).
- 2-(Formamido)-N1-(5'-phosphoribosyl)acetamidine <=> Aminoimidazole ribotide. ATP + 2-(Formamido)-N1-(5'-phosphoribosyl)acetamidine <=> ADP + Orthophosphate + Aminoimidazole ribotide (R04208, EC 6.3.3.1). Catalysed by phosphoribosylformylglycinamidine cyclo-ligase: purM (ACEJ41_04140).
- 5-Carboxyamino-1-(5-phospho-D-ribosyl)imidazole <=> 1-(5-Phospho-D-ribosyl)-5-amino-4-imidazolecarboxylate (R07405, EC 5.4.99.18). Catalysed by 5-(carboxyamino)imidazole ribonucleotide mutase: purE (ACEJ41_09800).
- 1-(5'-Phosphoribosyl)-5-amino-4-(N-succinocarboxamide)-imidazole <=> 1-(5'-Phosphoribosyl)-5-amino-4-imidazolecarboxamide. 1-(5'-Phosphoribosyl)-5-amino-4-(N-succinocarboxamide)-imidazole <=> Fumarate + 1-(5'-Phosphoribosyl)-5-amino-4-imidazolecarboxamide (R04559, EC 4.3.2.2). Catalysed by adenylosuccinate lyase: purB (ACEJ41_07425).
- 1-(5'-Phosphoribosyl)-5-amino-4-imidazolecarboxamide <=> 1-(5'-Phosphoribosyl)-5-formamido-4-imidazolecarboxamide. 10-Formyltetrahydrofolate + 1-(5'-Phosphoribosyl)-5-amino-4-imidazolecarboxamide <=> Tetrahydrofolate + 1-(5'-Phosphoribosyl)-5-formamido-4-imidazolecarboxamide (R04560, EC 2.1.2.3). Catalysed by phosphoribosylaminoimidazolecarboxamide formyltransferase / IMP cyclohydrolase: purH.
- (2S,3S)-3-Hydroxy-2-methylbutanoyl-CoA <=> 2-Methylacetoacetyl-CoA. (2S,3S)-3-Hydroxy-2-methylbutanoyl-CoA + NAD+ <=> 2-Methylacetoacetyl-CoA + NADH + H+ (R04203, EC 1.1.1.35). Catalysed by 3-hydroxyacyl-CoA dehydrogenase / enoyl-CoA hydratase / 3-hydroxybutyryl-CoA epimerase: ACEJ41_08235.
- (2S,3S)-3-Hydroxy-2-methylbutanoyl-CoA <=> 2-Methylbut-2-enoyl-CoA. (2S,3S)-3-Hydroxy-2-methylbutanoyl-CoA <=> 2-Methylbut-2-enoyl-CoA + H2O (R04204, EC 4.2.1.17). Catalysed by 3-hydroxyacyl-CoA dehydrogenase / enoyl-CoA hydratase / 3-hydroxybutyryl-CoA epimerase: ACEJ41_08235.
- 2-Octaprenyl-6-methoxy-1,4-benzoquinone <=> 2-Octaprenyl-3-methyl-6-methoxy-1,4-benzoquinone. 2-Octaprenyl-6-methoxy-1,4-benzoquinone + S-Adenosyl-L-methionine <=> 2-Octaprenyl-3-methyl-6-methoxy-1,4-benzoquinone + S-Adenosyl-L-homocysteine (R04990). Catalysed by demethylmenaquinone methyltransferase / 2-methoxy-6-polyprenyl-1,4-benzoquinol methylase: ubiE.
- 2-Octaprenyl-3-methyl-5-hydroxy-6-methoxy-1,4-benzoquinone <=> Ubiquinone-8. 2-Octaprenyl-3-methyl-5-hydroxy-6-methoxy-1,4-benzoquinone + S-Adenosyl-L-methionine <=> Ubiquinone-8 + S-Adenosyl-L-homocysteine (R05614, EC 2.1.1.64). Catalysed by 2-polyprenyl-6-hydroxyphenyl methylase / 3-demethylubiquinone-9 3-methyltransferase: ubiG.
- meso-2,3-Butanediol <=> (R)-Acetoin. meso-2,3-Butanediol + NAD+ <=> (R)-Acetoin + NADH + H+ (R10505, EC 1.1.1.-). Catalysed by meso-butanediol dehydrogenase / (S,S)-butanediol dehydrogenase / diacetyl reductase: ACEJ41_07315.
- UDP-glucose <=> D-Glucose 1-phosphate. UTP + D-Glucose 1-phosphate <=> Diphosphate + UDP-glucose (R00289, EC 2.7.7.9). Catalysed by UTP--glucose-1-phosphate uridylyltransferase: galU (ACEJ41_06985).
- alpha,alpha'-Trehalose 6-phosphate <=> alpha,alpha-Trehalose. alpha,alpha'-Trehalose 6-phosphate + H2O <=> alpha,alpha-Trehalose + Orthophosphate (R02778, EC 3.1.3.12). Catalysed by trehalose 6-phosphate phosphatase: otsB (ACEJ41_02210).
- (S)-3-Methyl-2-oxopentanoic acid + Enzyme N6-(lipoyl)lysine <=> [Dihydrolipoyllysine-residue (2-methylpropanoyl)transferase] S-(2-methylbutanoyl)dihydrolipoyllysine + CO2 (R04225, EC 1.2.4.4). Catalysed by 2-oxoisovalerate dehydrogenase E1 component subunit alpha: pdhA (ACEJ41_01330).
- Enzyme N6-(dihydrolipoyl)lysine + NAD+ <=> Enzyme N6-(lipoyl)lysine + NADH + H+ (R07618, EC 1.8.1.4). Catalysed by dihydrolipoyl dehydrogenase: lpdA.

[Modules complete in this genome]
- Valine/isoleucine biosynthesis, pyruvate => valine / 2-oxobutanoate => isoleucine (M00019)
- Shikimate pathway, phosphoenolpyruvate + erythrose-4P => chorismate (M00022)
- Tryptophan biosynthesis, chorismate => tryptophan (M00023)
- Phenylalanine biosynthesis, chorismate => phenylpyruvate => phenylalanine (M00024)
- Riboflavin biosynthesis, plants and bacteria, GTP => riboflavin/FMN/FAD (M00125)
- Histidine biosynthesis, PRPP => histidine (M00026)
- Pantothenate biosynthesis, valine/L-aspartate => pantothenate (M00119)
- Heme biosynthesis, plants and bacteria, glutamate => heme (M00121)
- Leucine biosynthesis, 2-oxoisovalerate => 2-oxoisocaproate (M00432)
- dTDP-L-Rha biosynthesis, Glc-1P => dTDP-L-Rha (M00793)
